iPfu, Genome-scale metabolic model of Pyrococcus furiosus Strain DSM 3638 (zhanglab/GEM-iPfu): "Nicotinate and Nicotinamide Metabolism"
Organism: an organism or community that the file does not name
7 reactions and 6 genes.

1. ATP:NAD+ 2-phosphotransferase (R00104), EC 2.7.1.23
   ATP + NAD => NADP + ADP  (cytosol)
   Genes: PF1103

2. Anaerobic L-aspartate oxidase (Asp oxidase) (R00481_zws), EC 1.4.3.16
   L-Aspartic acid (Asp-L) + Fumarate <=> Succinate + Iminoaspartate  (cytosol)
   Genes: PF1976
   Evidence: PMID 12215812, 29555696
   Note: "O2 is replaced by fumarate as electron acceptor, yielding succinate, based on literature (pmid:12215812)"

3. Quinolinate synthetase (Qa synthase) (R04292), EC 2.5.1.72
   Dihydroxyacetone phosphate (DHAP) + Iminoaspartate <=> 2 H2O + Phosphate + Quinolinate (Quln)  (cytosol)
   Genes: PF1977
   Evidence: PMID 29555696

4. Quinolinic acid phosphoribosyltransferase (QaPRT) (R03348_H), EC 2.4.2.19
   Proton (H+) + 5-Phospho-alpha-D-ribose 1-diphosphate (PRPP) + Quinolinate (Quln) <=> CO2 + Diphosphate + Nicotinate D-ribonucleotide  (cytosol)
   Genes: PF1978

5. Nicotinic acid phosphoribosyltransferase (NaPRT) (R01724), EC 6.3.4.21
   ADP + Phosphate + Diphosphate + Nicotinate D-ribonucleotide <=> H2O + ATP + Proton (H+) + 5-Phospho-alpha-D-ribose 1-diphosphate (PRPP) + Nicotinate  (cytosol)
   Genes: PF1904
   Evidence: PMID 29555696

6. Nicotinamide mononucleotide adenylyltransferase (NMNAT) (R00137_H), EC 2.7.7.1, 2.7.7.18
   ATP + Proton (H+) + NMN <=> NAD + Diphosphate  (cytosol)
   Genes: PF0458

7. Nicotinic acid/Nicotinamide mononucleotide adenylyltransferase (NaMNAT) (R03005), EC 2.7.7.1, 2.7.7.18
   ATP + Nicotinate D-ribonucleotide <=> Diphosphate + Deamino-NAD+  (cytosol)
   Genes: PF0458

Genes: PF1103, PF0458, PF1976, PF1904, PF1978, PF1977